Cardiolipin Biosynthesis CL(i-12:0/i-13:0/22:0/a-25:0) (SMP0382108)

Organism: Homo sapiens
Category: Metabolite Pathway / Metabolic

Reactions among these elements
1. Dihydroxyacetone phosphate + NADH => Glycerol 3-phosphate + NAD; catalysed by Glycerol-3-phosphate dehydrogenase [NAD(+)], cytoplasmic (GPD1)
2. Isododecanoyl-CoA + Glycerol 3-phosphate => Coenzyme A + LysoPA(i-12:0/0:0); catalysed by Glycerol-3-phosphate acyltransferase (GPAM)
3. LysoPA(i-12:0/0:0) + Isotridecanoyl-CoA => PA(i-12:0/i-13:0) + Coenzyme A; catalysed by 1-Acyl-sn-glycerol-3-phosphate acyltransferase epsilon (AGPAT5)
4. Cytidine triphosphate + PA(i-12:0/i-13:0) => Pyrophosphate + CDP-DG(i-12:0/i-13:0); catalysed by Phosphatidate cytidylyltransferase 2 (CDS2)
5. CDP-DG(i-12:0/i-13:0) + Glycerol 3-phosphate => PGP(i-12:0/i-13:0) + Cytidine monophosphate; catalysed by CDP-diacylglycerol--glycerol-3-phosphate 3-phosphatidyltransferase, mitochondrial (PGS1)

Proteins
Glycerol-3-phosphate dehydrogenase [NAD(+)], cytoplasmic (GPD1, P21695); 1-Acyl-sn-glycerol-3-phosphate acyltransferase epsilon (AGPAT5, Q9NUQ2); Phosphatidate cytidylyltransferase 2 (CDS2, O95674); CDP-diacylglycerol--glycerol-3-phosphate 3-phosphatidyltransferase, mitochondrial (PGS1, Q32NB8); Phosphatidylglycerophosphatase and protein-tyrosine phosphatase 1 (PTPMT1, Q8WUK0); Cardiolipin synthase (CRLS1, Q9UJA2); Glycerol-3-phosphate acyltransferase

Genes in the diagram
GPAM

Metabolites
CDP-DG(i-12:0/i-13:0); Coenzyme A; Cytidine monophosphate; Cytidine triphosphate; Dihydroxyacetone phosphate; Glycerol 3-phosphate; Hydrogen Ion; Isododecanoyl-CoA; Isotridecanoyl-CoA; LysoPA(i-12:0/0:0); NAD; NADH; PA(i-12:0/i-13:0); PG(16:0/16:0); PGP(i-12:0/i-13:0); Phosphate; Pyrophosphate; Water

Summary
Cardiolipin (CL) is an important component of the inner mitochondrial membrane where it constitutes about 20% of the total lipid composition. It is essential for the optimal function of numerous enzymes that are involved in mitochondrial energy metabolism (Wikipedia). Cardiolipin biosynthesis occurs mainly in the mitochondria, but there also exists an alternative synthesis route for CDP-diacylglycerol that takes place in the endoplasmic reticulum. This second route may supplement this pathway. All membrane-localized enzymes are coloured dark green in the image. First, dihydroxyacetone phosphate (or glycerone phosphate) from glycolysis is used by the cytosolic enzyme glycerol-3-phosphate dehydrogenase [NAD(+)] to synthesize sn-glycerol 3-phosphate. Second, the mitochondrial outer membrane enzyme glycerol-3-phosphate acyltransferase esterifies an acyl-group to the sn-1 position of sn-glycerol 3-phosphate to form 1-acyl-sn-glycerol 3-phosphate (lysophosphatidic acid or LPA). Third, the enzyme 1-acyl-sn-glycerol-3-phosphate acyltransferase converts LPA into phosphatidic acid (PA or 1,2-diacyl-sn-glycerol 3-phosphate) by esterifying an acyl-group to the sn-2 position of the glycerol backbone. PA is then transferred to the inner mitochondrial membrane to continue cardiolipin synthesis. Fourth, magnesium-dependent phosphatidate cytidylyltransferase catalyzes the conversion of PA into CDP-diacylglycerol. Fifth, CDP-diacylglycerol--glycerol-3-phosphate 3-phosphatidyltransferase synthesizes phosphatidylglycerophosphate (PGP). Sixth, phosphatidylglycerophosphatase and protein-tyrosine phosphatase dephosphorylates PGP to form phosphatidylglycerol (PG). Last, cardiolipin synthase catalyzes the synthesis of cardiolipin by transferring a phosphatidyl group from a second CDP-diacylglycerol to PG. It requires a divalent metal cation cofactor.

References
PMID 16678169, PMID 21173190, PMID 22409430, PMID 16460752, PMID 24549054, PMID 7772607, PMID 14702039, PMID 17974005